Nitrogen metabolism in Salmonella enterica subsp enterica serovar Enteritidis str CDC 2010K 1795
Subsystem of AGORA2 Salmonella enterica subsp enterica serovar Enteritidis str CDC 2010K 1795, a genome-scale metabolic model of Salmonella enterica subsp enterica serovar Enteritidis str CDC 2010K 1795, version 2.01. It holds 3 reactions and 2 genes.

1. nitric oxide dioxygenase, EC 1.14.12.17
   Nicotinamide adenine dinucleotide - reduced + 2 Nitric oxide + 2 O2 => proton + Nicotinamide adenine dinucleotide + 2 Nitrate  (cytosol)
   Genes: 886720.3.663_88.peg

2. nitric oxide dioxygenase, EC 1.14.12.17
   Nicotinamide adenine dinucleotide phosphate - reduced + 2 Nitric oxide + 2 O2 => proton + Nicotinamide adenine dinucleotide phosphate + 2 Nitrate  (cytosol)
   Genes: 886720.3.663_88.peg

3. Ureidoglycolate hydrolase, EC 3.5.3.19
   Water + 2 proton + (-)-Ureidoglycolate => Carbon dioxide + glyoxylate + 2 Ammonium  (cytosol)
   Genes: SEEE1795_RS30705